Gut microbiome atlas model msp_0222: Methane metabolism
Organism: [Clostridium] sp. CAG:354 28 25 (metagenomic species pangenome msp_0222)
6 reactions.
The model file names no subsystems; reactions are grouped by the subsystem or pathway that their identifiers have in BiGG, VMH, KEGG or MetaCyc, so a group may be only a fragment of its pathway.

reaction | equation | compartment | EC | gene rule | PMID
(R)-2-phospho-3-sulfolactate phosphohydrolase | H2O + (2R)-Phosphosulfolactate → Phosphate + H+ + (2R)-3-Sulfolactate | cytosol | 3.1.3.71 | - | -
rxn07849 | H2O + Formylmethanofuran ⇌ Formate + Methanofuran | cytosol | 1.2.99.5 | - | -
Formate:NADP+ oxidoreductase | NADP + Formate → NADPH + CO2 | cytosol | 1.2.1.43 | - | -
ATP:D-fructose-6-phosphate 1-phosphotransferase | ATP + D-fructose-6-phosphate → ADP + D-fructose-1,6-bisphosphate | cytosol | 2.7.1.11 | - | -
D-Fructose-1,6-bisphosphate 1-phosphohydrolase | H2O + D-fructose-1,6-bisphosphate → Phosphate + H+ + D-fructose-6-phosphate | cytosol | 3.1.3.11 | - | -
D-Fructose-1,6-bisphosphate D-glyceraldehyde-3-phosphate-lyase | D-fructose-1,6-bisphosphate ⇌ Glycerone-phosphate + Glyceraldehyde3-phosphate | cytosol | 4.1.2.13 | - | -